Organism: Homo sapiens
Category: Metabolite Pathway / Metabolic

Summary
A triglyceride (TG, triacylglycerol, TAG, or triacylglyceride) is an ester derived from glycerol and three fatty acids. Triglycerides are the main constituents of body fat in humans and other animals, as well as vegetable fat. They are also present in the blood to enable the bidirectional transference of adipose fat and blood glucose from the liver, and are a major component of human skin oils. (Wikipedia) De novo biosynthesis of triglycerides is also known as the phosphatidic acid pathway, and it is mainly associated with the liver and adipose tissue. All membrane-localized enzymes are coloured dark green in the image. First, dihydroxyacetone phosphate (or glycerone phosphate) from glycolysis is used by the cytosolic enzyme glycerol-3-phosphate dehydrogenase [NAD(+)] to synthesize sn-glycerol 3-phosphate. Second, the mitochondrial outer membrane enzyme glycerol-3-phosphate acyltransferase esterifies an acyl-group to the sn-1 position of sn-glycerol 3-phosphate to form 1-acyl-sn-glycerol 3-phosphate (lysophosphatidic acid or LPA). The next three steps are localized to the endoplasmic reticulum membrane. The enzyme 1-acyl-sn-glycerol-3-phosphate acyltransferase converts LPA into phosphatidic acid (1,2-diacyl-sn-glycerol 3-phosphate) by esterifying an acyl-group to the sn-2 position of the glycerol backbone. Next, magnesium-dependent phosphatidate phosphatase catalyzes the conversion of phosphatidic acid into diacylglycerol. Last, the enzyme diacylglycerol O-acyltransferase synthesizes triacylglycerol from diacylglycerol and a fatty acyl-CoA.

Proteins
Glycerol-3-phosphate acyltransferase 1, mitochondrial (GPAM, Q9HCL2); Glycerol-3-phosphate dehydrogenase [NAD(+)], cytoplasmic (GPD1, P21695); 1-acyl-sn-glycerol-3-phosphate acyltransferase alpha (AGPAT1, Q99943); Diacylglycerol O-acyltransferase 1 (DGAT1, O75907); Phosphatidate phosphatase LPIN1 (LPIN1, Q14693)

Metabolites
Clupanodonoyl-CoA; Coenzyme A; DG(22:5(4Z,7Z,10Z,13Z,16Z)/15:0/0:0); Dihydroxyacetone phosphate; Glycerol 3-phosphate; Hydrogen Ion; LPA(22:5(4Z,7Z,10Z,13Z,16Z)/0:0); NAD; NADH; Osbondoyl-CoA; PA(22:5(4Z,7Z,10Z,13Z,16Z)/15:0); Pentadecanoyl-CoA; Phosphate; TG(22:5(4Z,7Z,10Z,13Z,16Z)/15:0/22:5(7Z,10Z,13Z,16Z,19Z)); Water

Reactions
1. NADH + Dihydroxyacetone phosphate + Hydrogen Ion => NAD + Glycerol 3-phosphate; catalyst: Glycerol-3-phosphate dehydrogenase [NAD(+)], cytoplasmic (GPD1)
2. Osbondoyl-CoA + Glycerol 3-phosphate => Coenzyme A + LPA(22:5(4Z,7Z,10Z,13Z,16Z)/0:0); catalyst: Glycerol-3-phosphate acyltransferase 1, mitochondrial (GPAM)
3. Pentadecanoyl-CoA + LPA(22:5(4Z,7Z,10Z,13Z,16Z)/0:0) => Coenzyme A + PA(22:5(4Z,7Z,10Z,13Z,16Z)/15:0); catalyst: 1-acyl-sn-glycerol-3-phosphate acyltransferase alpha (AGPAT1)
4. Water + PA(22:5(4Z,7Z,10Z,13Z,16Z)/15:0) => Phosphate + DG(22:5(4Z,7Z,10Z,13Z,16Z)/15:0/0:0); catalyst: Phosphatidate phosphatase LPIN1 (LPIN1)
5. Clupanodonoyl-CoA + DG(22:5(4Z,7Z,10Z,13Z,16Z)/15:0/0:0) => Coenzyme A + TG(22:5(4Z,7Z,10Z,13Z,16Z)/15:0/22:5(7Z,10Z,13Z,16Z,19Z)); catalyst: Diacylglycerol O-acyltransferase 1 (DGAT1)

Linked pathways
Glycolysis via Dihydroxyacetone phosphate

References
PMID 18238778, PMID 21873652, PMID 16214399, PMID 8944226, PMID 24549054, PMID 7772607, PMID 14702039, PMID 17974005

Pathway: De Novo Triacylglycerol Biosynthesis TG(22:5(4Z,7Z,10Z,13Z,16Z)/15:0/22:5(7Z,10Z,13Z,16Z,19Z)) (SMP0025448, PW026323)